One subsystem of 1224745.3 (emmamglass/PATHGENN), a genome-scale metabolic model of Clostridioides difficile BJ08: 9 reactions and 17 genes.
The model file names no subsystems; reactions are grouped by the subsystem or pathway that their identifiers have in BiGG, VMH, KEGG or MetaCyc, so a group may be only a fragment of its pathway.
Identifiers like dmi:Desmer_1800 are KEGG genes, often of other species, which seem to stand in for this genome's matching genes.

1. Lactoyl-CoA hydro-lyase, EC 4.2.1.54
   Lactoyl-CoA <-> Acrylyl-CoA + H2O  (cytosol)
   Genes: dmi:Desmer_1800 or meg:DKB62_04100 or cno:NT01CX_2368

2. 2-Hydroxybutyrate:NAD+ oxidoreductase, EC 1.1.1.27
   2-Hydroxybutyrate + NAD <-> 2-Oxobutyrate + NADH + H+  (cytosol)
   Genes: cdf:CD630_21640

3. 2-Oxobutanoate formate lyase, EC 2.3.1.-, 2.3.1.54
   CoA + 2-Oxobutyrate <-> Propionyl-CoA + Formate  (cytosol)
   Genes: dhy:DESAM_21113 or cale:FDN13_05170 or cdf:CD630_07590 or pca:Pcar_1397

4. Propanoate:CoA ligase (ADP-forming), EC 6.2.1.13
   Propionate + ATP + CoA <-> ADP + Phosphate + Propionyl-CoA  (cytosol)
   Genes: tgg:A3K92_07265

5. PTAALT-RXN, EC 2.3.1.-, 2.3.1.222, 2.3.1.8
   Phosphate + Propionyl-CoA <-> CoA + Propionyl phosphate  (cytosol)
   Genes: rtg:NCTC13098_06494 or pdc:CDIF630_02124 or cdc:CD196_2524

6. ATP:propanoate phosphotransferase, EC 2.7.2.1, 2.7.2.15
   ATP + Propionate <-> Propionyl phosphate + ADP  (cytosol)
   Genes: cdf:CD630_11750

7. Glycerone-Phosphate Phosphate-Lyase (Methylglyoxal-Forming), EC 4.2.3.3
   Glycerone-phosphate -> Phosphate + 2-Oxopropanal  (cytosol)
   Genes: cdf:CD630_11530

8. Propane-1,3-diol:NAD+ 1-oxidoreductase, EC 1.1.1.1, 1.1.1.202
   Propanal + NADH + H+ <-> Optal + NAD  (cytosol)
   Genes: pdc:CDIF630_02111

9. Acetoacetyl-CoA:acetate CoA-transferase, EC 2.8.3.-, 2.8.3.8
   Acetate + Acetoacetyl-CoA <-> Acetyl-CoA + Acetoacetate  (cytosol)
   Genes: cdf:CD630_26780 or cdc:CD196_2518

Genes: dmi:Desmer_1800, meg:DKB62_04100, cno:NT01CX_2368, cdf:CD630_21640, dhy:DESAM_21113, cale:FDN13_05170, cdf:CD630_07590, pca:Pcar_1397, tgg:A3K92_07265, cdf:CD630_11530, cdf:CD630_11750, rtg:NCTC13098_06494, pdc:CDIF630_02124, cdc:CD196_2524, pdc:CDIF630_02111, cdf:CD630_26780, cdc:CD196_2518

Subsystem: Propanoate metabolism